The Consensus Genome-Scale Metabolic Model of Yeast (hongzhonglu/digital_cell_course): Transport [c, m]
Organism: Saccharomyces cerevisiae S288C
109 reactions and 26 genes.

1. 3-hexaprenyl-4,5-dihydroxybenzoate transport (r_1100)
   3-hexaprenyl-4,5-dihydroxybenzoic acid [cytoplasm] <-> 3-hexaprenyl-4,5-dihydroxybenzoic acid [mitochondrion]
   Evidence: PMID 11583838

2. ADP/ATP transporter (r_1110)
   ADP [cytoplasm] + ATP [mitochondrion] <-> ADP [mitochondrion] + ATP [cytoplasm]
   Genes: PET9 [YBL030C] or AAC3 [YBR085W] or AAC1 [YMR056C]
   Evidence: PMID 22672422, 7003152, 14998997

3. aspartate-glutamate transporter (r_1118)
   L-aspartate [mitochondrion] + L-glutamate [cytoplasm] -> L-aspartate [cytoplasm] + L-glutamate [mitochondrion]
   Genes: AGC1 [YPR021C]
   Evidence: PMID 14622413

4. coenzyme A transport (r_1129)
   CoA [cytoplasm] -> CoA [mitochondrion]
   Genes: LEU5 [YHR002W]
   Evidence: PMID 11158296

5. D-lactate transport (r_1137)
   (R)-lactate [cytoplasm] + H+ [cytoplasm] -> (R)-lactate [mitochondrion] + H+ [mitochondrion]
   Evidence: PMID 14871487

6. D-lactate/pyruvate antiport (r_1138)
   (R)-lactate [cytoplasm] + pyruvate [mitochondrion] <-> (R)-lactate [mitochondrion] + pyruvate [cytoplasm]
   Evidence: PMID 14871487

7. pyruvate transport (r_2034)
   H+ [cytoplasm] + pyruvate [cytoplasm] -> H+ [mitochondrion] + pyruvate [mitochondrion]
   Genes: (MPC1 [YGL080W] and MPC3 [YGR243W]) or (MPC1 [YGL080W] and MPC2 [YHR162W])
   Evidence: PMID 22628558

8. iron (II) transport (r_1179)
   iron(2+) [cytoplasm] -> iron(2+) [mitochondrion]
   Genes: MRS3 [YJL133W] or MRS4 [YKR052C]
   Evidence: PMID 9660806

9. isopentenyl diphosphate transport (r_1182)
   isopentenyl diphosphate [cytoplasm] <-> isopentenyl diphosphate [mitochondrion]
   Evidence: PMID 11583838

10. L-glutamate transport (r_1194)
   L-glutamate [cytoplasm] -> L-glutamate [mitochondrion]
   Genes: AGC1 [YPR021C]
   Evidence: PMID 14622413

11. NAD transport (r_1229)
   NAD [cytoplasm] -> NAD [mitochondrion]
   Genes: YEA6 [YEL006W] or YIA6 [YIL006W]
   Evidence: PMID 16291748, 9169870

12. NAD transport (r_1230)
   dAMP [mitochondrion] + NAD [cytoplasm] -> dAMP [cytoplasm] + NAD [mitochondrion]
   Genes: YIA6 [YIL006W]
   Evidence: PMID 16291748

13. NAD transport (r_1231)
   AMP [mitochondrion] + NAD [cytoplasm] -> AMP [cytoplasm] + NAD [mitochondrion]
   Genes: YIA6 [YIL006W]
   Evidence: PMID 16291748

14. NAD transport (r_1232)
   dGMP [mitochondrion] + NAD [cytoplasm] -> dGMP [cytoplasm] + NAD [mitochondrion]
   Genes: YIA6 [YIL006W]
   Evidence: PMID 16291748

15. ornithine transport (r_1237)
   H+ [cytoplasm] + ornithine [mitochondrion] -> H+ [mitochondrion] + ornithine [cytoplasm]
   Genes: ORT1 [YOR130C]
   Evidence: PMID 10428783

16. pentaprenyl diphosphate transport (r_1242)
   pentaprenyl diphosphate [cytoplasm] <-> pentaprenyl diphosphate [mitochondrion]
   Evidence: PMID 11583838

17. phosphate transport (r_1245)
   H+ [cytoplasm] + phosphate [cytoplasm] -> H+ [mitochondrion] + phosphate [mitochondrion]
   Genes: PIC2 [YER053C] or MIR1 [YJR077C]

18. S-adenosyl-L-methionine transport (r_1256)
   S-adenosyl-L-methionine [cytoplasm] <-> S-adenosyl-L-methionine [mitochondrion]
   Genes: PET8 [YNL003C]
   Evidence: PMID 14609944

19. succinate-fumarate transport (r_1265)
   fumarate [mitochondrion] + succinate [cytoplasm] -> fumarate [cytoplasm] + succinate [mitochondrion]
   Genes: SFC1 [YJR095W]
   Evidence: PMID 9395087

20. 2-dehydro-3-deoxy-D-arabino-heptonate7-phohsphate transport (r_1567)
   7-phospho-2-dehydro-3-deoxy-D-arabino-heptonic acid [cytoplasm] <-> 7-phospho-2-dehydro-3-deoxy-D-arabino-heptonic acid [mitochondrion]

21. 2-dehydropantoate transport (r_1568)
   2-dehydropantoate [cytoplasm] <-> 2-dehydropantoate [mitochondrion]

22. 2-isopropylmalate transport (r_1574)
   2-isopropylmalate [cytoplasm] <-> 2-isopropylmalate [mitochondrion]
   Genes: OAC1 [YKL120W]

23. 2-methyl-1-butanol transport (r_1576)
   2-methylbutanol [cytoplasm] <-> 2-methylbutanol [mitochondrion]

24. 2-methylbutanal transport (r_1579)
   2-methylbutanal [cytoplasm] <-> 2-methylbutanal [mitochondrion]

25. 2-methylpropanal transport (r_1583)
   isobutyraldehyde [cytoplasm] <-> isobutyraldehyde [mitochondrion]

26. 2-oxobutanoate transporter (r_1585)
   2-oxobutanoate [cytoplasm] <-> 2-oxobutanoate [mitochondrion]
   Genes: AQR1 [YNL065W] or JEN1 [YKL217W]

27. 2-phenylethanol transport (r_1591)
   2-phenylethanol [mitochondrion] <-> 2-phenylethanol [cytoplasm]

28. 3-carboxy-4-methyl-2-oxopentanoate transport (r_1595)
   (2S)-2-isopropyl-3-oxosuccinate [cytoplasm] <-> (2S)-2-isopropyl-3-oxosuccinate [mitochondrion]

29. 3-methyl-2-oxopentanoate transport (r_1596)
   (S)-3-methyl-2-oxopentanoate [cytoplasm] <-> (S)-3-methyl-2-oxopentanoate [mitochondrion]

30. 3-methylbutanal transport (r_1600)
   3-methylbutanal [cytoplasm] <-> 3-methylbutanal [mitochondrion]
   Note: MetaNetX ID curated (PR #220)

31. 3-octaprenyl-4-hydroxybenzoate transport (r_1601)
   3-hexaprenyl-4-hydroxybenzoic acid [cytoplasm] <-> 3-hexaprenyl-4-hydroxybenzoic acid [mitochondrion]

32. 4-aminobenzoate transport (r_1606)
   4-aminobenzoate [cytoplasm] <-> 4-aminobenzoate [mitochondrion]

33. 4-aminobutanal transport (r_1607)
   4-aminobutanal [cytoplasm] <-> 4-aminobutanal [mitochondrion]

34. 4-aminobutyrate transport (r_1608)
   gamma-aminobutyrate [cytoplasm] <-> gamma-aminobutyrate [mitochondrion]

35. 4-hydroxy-2-oxoglutarate transport (r_1609)
   4-hydroxy-2-oxoglutarate [cytoplasm] <-> 4-hydroxy-2-oxoglutarate [mitochondrion]

36. 4-hydroxybenzoate transport (r_1611)
   4-hydroxybenzoate [cytoplasm] <-> 4-hydroxybenzoate [mitochondrion]

37. 5-aminolevulinate transport (r_1622)
   5-aminolevulinate [cytoplasm] <-> 5-aminolevulinate [mitochondrion]

38. acetaldehyde transport (r_1632)
   acetaldehyde [mitochondrion] <-> acetaldehyde [cytoplasm]

39. adenine transport (r_1640)
   adenine [cytoplasm] <-> adenine [mitochondrion]

40. asparagine transport (r_1658)
   L-asparagine [cytoplasm] -> L-asparagine [mitochondrion]
   Genes: GNP1 [YDR508C]

41. CO2 transport (r_1696)
   CO2 [cytoplasm] <-> CO2 [mitochondrion]

42. D-erythrose 4-phosphate transport (r_1708)
   D-erythrose 4-phosphate [cytoplasm] <-> D-erythrose 4-phosphate [mitochondrion]

43. dhnpt transport (r_1738)
   7,8-dihydroneopterin [cytoplasm] <-> 7,8-dihydroneopterin [mitochondrion]

44. dihydrofolate transport (r_1743)
   dihydrofolic acid [cytoplasm] <-> dihydrofolic acid [mitochondrion]

45. dihydropteroate transport (r_1745)
   7,8-dihydropteroate [cytoplasm] <-> 7,8-dihydropteroate [mitochondrion]
   Note: MetaNetX ID curated (PR #220)

46. dihydroxyacetone phosphate transport (r_1746)
   dihydroxyacetone phosphate [mitochondrion] <-> dihydroxyacetone phosphate [cytoplasm]
   Evidence: PMID 22672422

47. ethanol transport, mitochondrial (r_1763)
   ethanol [cytoplasm] <-> ethanol [mitochondrion]

48. farnesyl diphosphate transport (r_1766)
   farnesyl diphosphate [cytoplasm] <-> farnesyl diphosphate [mitochondrion]

49. formate transport (r_1794)
   formate [mitochondrion] -> formate [cytoplasm]

50. glycerol-3-phosphate shuttle (r_1809)
   glycerol 3-phosphate [cytoplasm] <-> glycerol 3-phosphate [mitochondrion]
   Evidence: PMID 22672422

51. glycine transport (r_1811)
   L-glycine [cytoplasm] <-> L-glycine [mitochondrion]
   Genes: YMC1 [YPR058W]

52. glycoaldehyde transport (r_1812)
   glycolaldehyde [cytoplasm] <-> glycolaldehyde [mitochondrion]

53. guanine transport (r_1819)
   guanine [cytoplasm] <-> guanine [mitochondrion]

54. guanosine transport (r_1822)
   guanosine [cytoplasm] -> guanosine [mitochondrion]

55. hydroxymethylglutaryl-CoA transport (r_1840)
   3-hydroxy-3-methylglutaryl-CoA [cytoplasm] <-> 3-hydroxy-3-methylglutaryl-CoA [mitochondrion]

56. indole-3-acetaldehyde transport (r_1844)
   indol-3-ylacetaldehyde [cytoplasm] <-> indol-3-ylacetaldehyde [mitochondrion]

57. indole-3-acetate transport (r_1846)
   indole-3-acetate [cytoplasm] <-> indole-3-acetate [mitochondrion]

58. isoamyl alcohol transport (r_1864)
   isoamylol [cytoplasm] <-> isoamylol [mitochondrion]

59. isobutyl alcohol transport (r_1869)
   isobutanol [cytoplasm] <-> isobutanol [mitochondrion]

60. L-alanine transport (r_1874)
   L-alanine [mitochondrion] -> L-alanine [cytoplasm]

61. L-erythro-4-hydroxyglutamate transport (r_1884)
   erythro-4-hydroxy-L-glutamic acid [cytoplasm] <-> erythro-4-hydroxy-L-glutamic acid [mitochondrion]

62. L-isoleucine transport (r_1898)
   L-isoleucine [mitochondrion] -> L-isoleucine [cytoplasm]

63. L-proline transport (r_1905)
   L-proline [cytoplasm] <-> L-proline [mitochondrion]

64. methionine transport (r_1935)
   L-methionine [mitochondrion] -> L-methionine [cytoplasm]
   Genes: GNP1 [YDR508C]

65. NH3 transport (r_1965)
   ammonium [cytoplasm] <-> ammonium [mitochondrion]

66. O2 transport (r_1978)
   oxygen [cytoplasm] <-> oxygen [mitochondrion]

67. panthetheine 4'-phosphate transport (r_1996)
   pantetheine 4'-phosphate [cytoplasm] <-> pantetheine 4'-phosphate [mitochondrion]

68. phenylacetaldehyde transport (r_2003)
   phenylacetaldehyde [cytoplasm] <-> phenylacetaldehyde [mitochondrion]

69. phenylalanine transport (r_2004)
   L-phenylalanine [cytoplasm] -> L-phenylalanine [mitochondrion]

70. protoporphyrinogen IX transport (r_2022)
   protoporphyrinogen [cytoplasm] <-> protoporphyrinogen [mitochondrion]

71. PRPP transport (r_2023)
   PRPP [cytoplasm] <-> PRPP [mitochondrion]

72. pyrophosphate transport (r_2032)
   diphosphate [cytoplasm] <-> diphosphate [mitochondrion]

73. quinolinate transport (r_2036)
   quinolinate [cytoplasm] <-> quinolinate [mitochondrion]

74. riboflavin transport (r_2039)
   riboflavin [cytoplasm] -> riboflavin [mitochondrion]

75. S-adenosyl-L-homocysteine transport (r_2042)
   S-adenosyl-L-homocysteine [cytoplasm] <-> S-adenosyl-L-homocysteine [mitochondrion]

76. serine transport (r_2045)
   L-serine [cytoplasm] <-> L-serine [mitochondrion]
   Genes: GNP1 [YDR508C]

77. threonine transport (r_2072)
   L-threonine [cytoplasm] -> L-threonine [mitochondrion]
   Genes: GNP1 [YDR508C]

78. tryptophan transport (r_2082)
   L-tryptophan [cytoplasm] -> L-tryptophan [mitochondrion]

79. tryptophol transport (r_2085)
   tryptophol [cytoplasm] <-> tryptophol [mitochondrion]

80. tyrosine transport (r_2086)
   L-tyrosine [cytoplasm] -> L-tyrosine [mitochondrion]

81. valine transport (r_2093)
   L-valine [cytoplasm] <-> L-valine [mitochondrion]

82. water diffusion (r_2096)
   H2O [cytoplasm] <-> H2O [mitochondrion]

83. proton leak (r_2129)
   H+ [cytoplasm] -> H+ [mitochondrion]
   Evidence: PMID 22672422

84. heme a transport (r_4040)
   heme a [mitochondrion] <-> heme a [cytoplasm]

85. N-acetyl-L-glutamate transport (r_4476)
   N-acetyl-L-glutamate [cytoplasm] <-> N-acetyl-L-glutamate [mitochondrion]
   Note: added after the Biolog update (PR #149); N-acetyl-L-glutamate_N Source

86. nicotinate transport (r_4605)
   H+ [cytoplasm] + nicotinate [cytoplasm] <-> H+ [mitochondrion] + nicotinate [mitochondrion]
   Note: added after Gapfilling (PR #185); seed:rxn12806; unknown transporter

87. propionyl-CoA transport (r_4608)
   ATP [cytoplasm] + H2O [cytoplasm] + propionyl-CoA [cytoplasm] -> ADP [mitochondrion] + H+ [mitochondrion] + phosphate [mitochondrion] + propionyl-CoA [mitochondrion]
   Note: added after Gapfilling (PR #185); unknown transporter

88. oleate transport (r_4613)
   oleate [cytoplasm] <-> oleate [mitochondrion]
   Note: added after Gapfilling (PR #185); rhea:33655; unknown transporter

89. L-glutamine transport (r_4615)
   L-glutamine [cytoplasm] <-> L-glutamine [mitochondrion]
   Note: added after Gapfilling (PR #185); seed:rxn08625; unknown transporter

90. O-acetyl-L-serine transport (r_4621)
   O-acetyl-L-serine [cytoplasm] <-> O-acetyl-L-serine [mitochondrion]
   Note: added after Gapfilling (PR #185); rhea:29659;unknown transporter

91. hydrogen sulfide transport (r_4622)
   hydrogen sulfide [cytoplasm] <-> hydrogen sulfide [mitochondrion]
   Note: added after Gapfilling (PR #185); seed:rxn08689; unknown transporter

92. L-cysteinylglycine transport (r_4623)
   H+ [cytoplasm] + L-cysteinylglycine [cytoplasm] <-> H+ [mitochondrion] + L-cysteinylglycine [mitochondrion]
   Note: added after Gapfilling (PR #185); seed:rxn05529; unknown transporter

93. thiosulfate transport (r_4625)
   thiosulfate [cytoplasm] <-> thiosulfate [mitochondrion]
   Note: added after Gapfilling (PR #185); rhea:32807; unknown transporter

94. sulphite transport (r_4626)
   sulphite [cytoplasm] <-> sulphite [mitochondrion]
   Note: added after Gapfilling (PR #185); seed:rxn09260; unknown transporter

95. ethyl hexanoate transport, mitochondrial (r_4634)
   ethyl hexanoate [mitochondrion] <-> ethyl hexanoate [cytoplasm]
   Note: added for FA ester pathways (PR #190)

96. ethyl octanoate transport, mitochondrial (r_4635)
   ethyl octanoate [mitochondrion] <-> ethyl octanoate [cytoplasm]
   Note: added for FA ester pathways (PR #190)

97. ethyl butanoate transport, mitochondrial (r_4636)
   ethyl butanoate [mitochondrion] <-> ethyl butanoate [cytoplasm]
   Note: added for FA ester pathways (PR #190)

98. hexyl acetate transport, mitochondrial (r_4637)
   hexyl acetate [mitochondrion] -> hexyl acetate [cytoplasm]
   Note: added for FA ester pathways (PR #190)

99. ethyl decanoate transport, mitochondrial (r_4638)
   ethyl decanoate [mitochondrion] -> ethyl decanoate [cytoplasm]
   Note: added for FA ester pathways (PR #190)

100. ethyl acetate transport, mitochondrial (r_4650)
   ethyl acetate [mitochondrion] -> ethyl acetate [cytoplasm]
   Note: added for FA ester pathways (PR #190)

101. 1-propyl alcohol transport, mitochondrial (r_4655)
   propanol [mitochondrion] <-> propanol [cytoplasm]
   Note: added for FA ester pathways (PR #190)

102. methionol transport, mitochondrial (r_4664)
   methionol [mitochondrion] <-> methionol [cytoplasm]
   Note: added for FA ester pathways (PR #190)

103. tyrosol transport, mitochondrial (r_4673)
   tyrosol [mitochondrion] <-> tyrosol [cytoplasm]
   Note: added for FA ester pathways (PR #190)

104. ethyl propionate transport, mitochondrial (r_4697)
   ethyl propionate [mitochondrion] <-> ethyl propionate [cytoplasm]
   Note: added for FA ester pathways (PR #190)

105. polyphosphate transport, c-m (r_4745)
   H+ [cytoplasm] + polyphosphate [cytoplasm] <-> H+ [mitochondrion] + polyphosphate [mitochondrion]
   Note: Volatile esters and polyphosphate curation (PR #337)

106. 2-oxoadipate and 2-oxoglutarate transport (r_1099)
   2-oxoadipic acid [mitochondrion] + 2-oxoglutarate [cytoplasm] <-> 2-oxoadipic acid [cytoplasm] + 2-oxoglutarate [mitochondrion]
   Genes: ODC2 [YOR222W] or ODC1 [YPL134C]
   Evidence: PMID 16844075, 11013234

107. AKG transporter, mitochonrial (r_1112)
   2-oxoglutarate [cytoplasm] + citrate [mitochondrion] <-> 2-oxoglutarate [mitochondrion] + citrate [cytoplasm]
   Genes: YHM2 [YMR241W]
   Evidence: PMID 20371607

108. oxoglutarate/malate exchange (r_2132)
   (S)-malate [cytoplasm] + 2-oxoglutarate [mitochondrion] -> (S)-malate [mitochondrion] + 2-oxoglutarate [cytoplasm]
   Genes: ODC2 [YOR222W] or ODC1 [YPL134C]
   Evidence: PMID 16844075

109. citrate transport (r_1127)
   citrate [cytoplasm] + phosphoenolpyruvate [mitochondrion] <-> citrate [mitochondrion] + phosphoenolpyruvate [cytoplasm]
   Genes: CTP1 [YBR291C]

Genes: ODC2, ODC1, PET9, AAC3, AAC1, YHM2, AGC1, CTP1, LEU5, MRS3, MRS4, YEA6, YIA6, ORT1, PIC2, MIR1, PET8, SFC1, OAC1, AQR1, JEN1, GNP1, YMC1, MPC1, MPC3, MPC2